De Novo Triacylglycerol Biosynthesis TG(24:0/24:1(15Z)/24:0) (SMP0020366, PW021241)

Organism: Homo sapiens
Category: Metabolic

Summary:
A triglyceride (TG, triacylglycerol, TAG, or triacylglyceride) is an ester derived from glycerol and three fatty acids. Triglycerides are the main constituents of body fat in humans and other animals, as well as vegetable fat. They are also present in the blood to enable the bidirectional transference of adipose fat and blood glucose from the liver, and are a major component of human skin oils. (Wikipedia) De novo biosynthesis of triglycerides is also known as the phosphatidic acid pathway, and it is mainly associated with the liver and adipose tissue. All membrane-localized enzymes are coloured dark green in the image. First, dihydroxyacetone phosphate (or glycerone phosphate) from glycolysis is used by the cytosolic enzyme glycerol-3-phosphate dehydrogenase [NAD(+)] to synthesize sn-glycerol 3-phosphate. Second, the mitochondrial outer membrane enzyme glycerol-3-phosphate acyltransferase esterifies an acyl-group to the sn-1 position of sn-glycerol 3-phosphate to form 1-acyl-sn-glycerol 3-phosphate (lysophosphatidic acid or LPA). The next three steps are localized to the endoplasmic reticulum membrane. The enzyme 1-acyl-sn-glycerol-3-phosphate acyltransferase converts LPA into phosphatidic acid (1,2-diacyl-sn-glycerol 3-phosphate) by esterifying an acyl-group to the sn-2 position of the glycerol backbone. Next, magnesium-dependent phosphatidate phosphatase catalyzes the conversion of phosphatidic acid into diacylglycerol. Last, the enzyme diacylglycerol O-acyltransferase synthesizes triacylglycerol from diacylglycerol and a fatty acyl-CoA.

Reactions:
1. NADH + Dihydroxyacetone phosphate + Hydrogen Ion => NAD + Glycerol 3-phosphate; enzyme: Glycerol-3-phosphate dehydrogenase [NAD(+)], cytoplasmic (GPD1)
2. Tetracosanoyl-CoA + Glycerol 3-phosphate => Coenzyme A + LPA(24:0/0:0); enzyme: Glycerol-3-phosphate acyltransferase 1, mitochondrial (GPAM)
3. Nervonoyl-CoA + LPA(24:0/0:0) => Coenzyme A + PA(24:0/24:1(15Z)); enzyme: 1-acyl-sn-glycerol-3-phosphate acyltransferase alpha (AGPAT1)
4. PA(24:0/24:1(15Z)) + Water => DG(24:0/24:1(15Z)/0:0) + Phosphate; enzyme: Phosphatidate phosphatase LPIN1 (LPIN1)
5. Tetracosanoyl-CoA + DG(24:0/24:1(15Z)/0:0) => Coenzyme A + TG(24:0/24:1(15Z)/24:0); enzyme: Diacylglycerol O-acyltransferase 1 (DGAT1)

Linked pathways:
Glycolysis via Dihydroxyacetone phosphate

Proteins:
Glycerol-3-phosphate acyltransferase 1, mitochondrial (GPAM, Q9HCL2); Glycerol-3-phosphate dehydrogenase [NAD(+)], cytoplasmic (GPD1, P21695); 1-acyl-sn-glycerol-3-phosphate acyltransferase alpha (AGPAT1, Q99943); Diacylglycerol O-acyltransferase 1 (DGAT1, O75907); Phosphatidate phosphatase LPIN1 (LPIN1, Q14693)

Metabolites:
Coenzyme A; DG(24:0/24:1(15Z)/0:0); Dihydroxyacetone phosphate; Glycerol 3-phosphate; Hydrogen Ion; LPA(24:0/0:0); NAD; NADH; Nervonoyl-CoA; PA(24:0/24:1(15Z)); Phosphate; TG(24:0/24:1(15Z)/24:0); Tetracosanoyl-CoA; Water

References:
PMID 18238778, PMID 21873652, PMID 16214399, PMID 8944226, PMID 24549054, PMID 7772607, PMID 14702039, PMID 17974005